One subsystem of AGORA2 Acinetobacter baumannii UMB001, a genome-scale metabolic model of Acinetobacter baumannii UMB001, version 2.01: 11 reactions and 20 genes.

1. D-alanine--D-alanine ligase (EC 6.3.2.4)
   2 D-alanine + ATP -> ADP + D-Alanyl-D-alanine + H+ + phosphate  (cytosol)

2. Alanine Racemase, EC 5.1.1.1
   L-alanine <-> D-alanine  (cytosol)
   Genes: 933263.3.768.peg or 933263.3.2734.peg

3. D-Amino acid dehydrogenase, EC 1.4.99.1
   D-alanine + FAD + H2O -> FADH2 + Ammonium + Pyruvate  (cytosol)
   Genes: UMB001_RS0109160 or UMB001_RS0113730

4. ala-L[c]:3-oxopropanoate aminotransferase, EC 2.6.1.18
   2-methyl-3-oxopropanoate + L-alanine <-> (S)-3-aminoisobutyric acid + Pyruvate  (cytosol)
   Genes: UMB001_RS0104110

5. Argininosuccinate Lyase, EC 4.3.2.1
   N(omega)-(L-Arginino)succinate <-> L-arginine + Fumarate  (cytosol)
   Genes: 933263.3.1022_26.peg or 933263.3.20_25.peg

6. Argininosuccinate Synthase, EC 6.3.4.5
   L-aspartate + ATP + L-citrulline -> AMP + N(omega)-(L-Arginino)succinate + H+ + Diphosphate  (cytosol)
   Genes: 933263.3.1529_23.peg

7. Asparagine Synthase (Glutamine-Hydrolysing), EC 6.3.5.4
   L-aspartate + ATP + L-glutamine + H2O -> AMP + L-asparagine + L-glutamate + H+ + Diphosphate  (cytosol)

8. L-Asparagine Amidohydrolase / Cyanoamino Acid Metabolism / Nitrogen Metabolism Ec:3.5.1.1 Ec:3.5.1.38
   L-asparagine + H2O -> L-aspartate + Ammonium  (cytosol)
   Genes: 933263.3.2451_15.peg or 933263.3.2452_15.peg or 933263.3.394_16.peg

9. L-aspartate 4-carboxy-lyase (L-alanine-forming) irreversible
   L-aspartate + H+ -> L-alanine + CO2  (cytosol)
   Genes: 933263.3.803.peg

10. L-aspartase, EC 4.3.1.1
   L-aspartate -> Fumarate + Ammonium  (cytosol)
   Genes: UMB001_RS0110820

11. Aspartate Transaminase, EC 2.6.1.1
   2-Oxoglutarate + L-aspartate <-> L-glutamate + Oxaloacetate  (cytosol)
   Genes: 933263.3.1064.peg or 933263.3.1835.peg or 933263.3.231.peg or 933263.3.2566.peg or 933263.3.2996.peg or 933263.3.3013.peg or 933263.3.888.peg

Genes: 933263.3.768.peg, 933263.3.2734.peg, 933263.3.1022_26.peg, 933263.3.20_25.peg, 933263.3.1529_23.peg, 933263.3.803.peg, UMB001_RS0110820, 933263.3.1064.peg, 933263.3.1835.peg, 933263.3.231.peg, 933263.3.2566.peg, 933263.3.2996.peg, 933263.3.3013.peg, 933263.3.888.peg, UMB001_RS0109160, UMB001_RS0113730, UMB001_RS0104110, 933263.3.2451_15.peg, 933263.3.2452_15.peg, 933263.3.394_16.peg

Subsystem: Alanine and aspartate metabolism